SRR22360817_bin.3 (ParkinsonLab/Chicken_microbiome): Lipopolysaccharide biosynthesis
Organism: an organism or community that the file does not name
16 reactions.
The model file names no subsystems; reactions are grouped by the subsystem or pathway that their identifiers have in BiGG, VMH, KEGG or MetaCyc, so a group may be only a fragment of its pathway.

- CTP + KDO → PPi + H+ + CMP-KDO in the cytosol. CTP:3-deoxy-D-manno-octulosonate cytidylyltransferase (EC 2.7.7.38), no gene assigned.
- CMP-KDO + Lipid IV(A) → H+ + CMP + KDO-lipid IV(A) in the cytosol. CMP-3-deoxy-D-manno-oct-2-ulosonate:lipid IVA 3-deoxy-D-manno-oct-2-ulosonate transferase (EC 2.4.99.12), no gene assigned.
- CMP-KDO + KDO-lipid IV(A) → H+ + CMP + kdo2-lipid iva in the cytosol. CMP-3-deoxy-D-manno-oct-2-ulosonate:(KDO)-lipid IVA 3-deoxy-D-manno-oct-2-ulosonate transferase (EC 2.4.99.13), no gene assigned.
- Dodecanoyl-ACP + kdo2-lipid iva → ACP + Lauroyl-KDO2-lipid IV(A) in the cytosol. Endotoxin Synthesis (lauroyl transferase) (EC 2.3.1.-, 2.3.1.241), no gene assigned.
- Myristoyl-ACP + Lauroyl-KDO2-lipid IV(A) → ACP + kdo2-lipid a in the cytosol. Endotoxin Synthesis (myristoyl transferase) (EC 2.3.1.-), no gene assigned.
- Sedoheptulose7-phosphate ⇌ D-Glycero-D-manno-heptose7-phosphate in the cytosol. D-glycero-beta-D-manno-heptose-7-phosphate aldose-ketose-isomerase (EC 5.3.1.28), no gene assigned.
- ATP + D-Glycero-D-manno-heptose7-phosphate → H+ + ADP + D-Glycero-D-manno-heptose1-7-bisphosphate in the cytosol. ATP:D-glycero-beta-D-manno-heptose 7-phosphate 1-phosphotransferase (EC 2.7.1.167), no gene assigned.
- H2O + D-Glycero-D-manno-heptose1-7-bisphosphate → Phosphate + D-Glycero-D-manno-heptose1-phosphate in the cytosol. D-glycero-beta-D-manno-heptose 1,7-bisphosphate 7-phosphohydrolase (EC 3.1.3.82), no gene assigned.
- ATP + D-Glycero-D-manno-heptose1-phosphate ⇌ PPi + ADP-D-glycero-D-manno-heptose in the cytosol. ATP:D-glycero-beta-D-manno-heptose 1-phosphate adenylyltransferase (EC 2.7.7.70), no gene assigned.
- ADP-D-glycero-D-manno-heptose ⇌ ADP-L-glycero-D-manno-heptose in the cytosol. ADP-D-glycero-D-manno-heptose 6-epimerase (EC 5.1.3.20), no gene assigned.
- UDP-N-acetylglucosamine + HMA → ACP + UDP-3-O-(beta-hydroxymyristoyl)-N-acetylglucosamine in the cytosol. (R)-3-Hydroxytetradecanoly-[acyl-carrier-protein]:UDP-N-acetyl-glucosamine 3-O-(3-hydroxytetradecanoyl)transferase (EC 2.3.1.129), no gene assigned.
- H2O + UDP-3-O-(beta-hydroxymyristoyl)-N-acetylglucosamine ⇌ Acetate + UDP-3-O-(beta-hydroxymyristoyl)-D-glucosamine in the cytosol. UDP-3-O-[(3R)-3-hydroxymyristoyl]-N-acetylglucosamine amidohydrolase (EC 3.5.1.108), no gene assigned.
- UDP-3-O-(beta-hydroxymyristoyl)-D-glucosamine + HMA → H+ + ACP + UDP-2,3-bis(3-hydroxytetradecanoyl)glucosamine in the cytosol. (3R)-3-hydroxymyristoyl-[acyl-carrier protein]:UDP-3-O-[(3R)-3-hydroxymyristoyl]-alpha-D-glucosamine N-acetyltransferase (EC 2.3.1.191), no gene assigned.
- H2O + UDP-2,3-bis(3-hydroxytetradecanoyl)glucosamine → 2 H+ + UMP + Lipid X in the cytosol. UDP-2,3-bis[(3R)-3-hydroxymyristoyl]-alpha-D-glucosamine 2,3-bis[(3R)-3-hydroxymyristoyl]-beta-D-glucosaminyl 1-phosphate phosphohydrolase (EC 3.6.1.54), no gene assigned.
- UDP-2,3-bis(3-hydroxytetradecanoyl)glucosamine + Lipid X ⇌ UDP + Lipid A disaccharide in the cytosol. UDP-2,3-bis(3-hydroxytetradecanoyl)glucosamine:2,3-bis-(3-hydroxytetradecanoyl)-alpha-D-glucosaminyl-1-phosphate 2,3-bis(3-hydroxytetradecanoyl)-glucosaminyltransferase (EC 2.4.1.182), no gene assigned.
- ATP + Lipid A disaccharide → H+ + ADP + Lipid IV(A) in the cytosol. ATP:2,3,2',3'-tetrakis(3-hydroxytetradecanoyl)-D-glucosaminyl-beta-D-1,6-glucosaminyl-alpha-phosphate 4-O'-phosphotransferase (EC 2.7.1.130), no gene assigned.